KBase model GCF_000064305.2: Biotin metabolism
Organism: Flavobacterium psychrophilum JIP02/86
3 reactions and 3 genes.
The model file names no subsystems; reactions are grouped by the subsystem or pathway that their identifiers have in BiGG, VMH, KEGG or MetaCyc, so a group may be only a fragment of its pathway.

- L-Alanine + H+ + Pimeloyl-CoA => CoA + CO2 + 8-Amino-7-oxononanoate in the cytosol. 6-Carboxyhexanoyl-CoA:L-alanine C-carboxyhexanoyltransferase (decarboxylating) (EC 2.3.1.47), encoded by FP0119. KEGG R03210.
- S-Adenosyl-L-methionine + 8-Amino-7-oxononanoate <=> 7-8-Diaminononanoate + S-Adenosyl-4-methylthio-2-oxobutanoate in the cytosol. S-Adenosyl-L-methionine:8-amino-7-oxononanoate aminotransferase (EC 2.6.1.62), encoded by FP2328. KEGG R03231.
- ATP + CO2 + 7-8-Diaminononanoate => ADP + Phosphate + 3 H+ + Dethiobiotin in the cytosol. 7,8-Diaminononanoate:carbon-dioxide cyclo-ligase (EC 6.3.3.3), encoded by FP2329. KEGG R03182.

Genes: FP2328, FP2329, FP0119